Respiration in Helicobacter pylori HLJHP193
Subsystem of AGORA2 Helicobacter pylori HLJHP193, a genome-scale metabolic model of Helicobacter pylori HLJHP193, version 2.01. It holds 7 reactions and 7 genes.
Reactions are grouped by the subsystem they have in other AGORA2 strains.

- ADP [cytoplasm] + 4 H+ [periplasm] + phosphate [cytoplasm] -> ATP [cytoplasm] + H2O [cytoplasm] + 3 H+ [cytoplasm]. ATP synthase (four protons for one ATP), periplasmatic, no gene assigned.
- 2 Ferrocytochrome C + 2 H+ + 0.5 O2 -> 2 Ferricytochrome c + H2O in the cytoplasm. cytochrome-c oxidase (2 protons) (EC 1.9.3.1), encoded by B429_RS0100730 or B429_RS0100725 or B429_RS0100720 or B429_RS0100715. MetaNetX MNXR68605.
- 4 H+ [cytoplasm] + Menaquinol 8 [cytoplasm] + 0.5 O2 [cytoplasm] -> H2O [cytoplasm] + 4 H+ [periplasm] + Menaquinone 8 [cytoplasm]. Cytochrome oxidase, proton pump (Menaquinol), periplasmatic, no gene assigned.
- 2 Fe2+ + H+ + NAD+ <-> 2 Fe3+ + NADH in the cytoplasm. Fe2 NAD oxidoreductase, encoded by B429_RS0101250. MetaNetX MNXR7459.
- H+ + NADH + Riboflavin -> NAD+ + Reduced riboflavin in the cytoplasm. flavin reductase (NAD) (EC 1.5.1.36, 1.5.1.41), encoded by B429_RS0103920. MetaNetX MNXR82867.
- 4.5 H+ [cytoplasm] + NADH [cytoplasm] + Ubiquinone-8 [cytoplasm] -> 3.5 H+ [periplasm] + NAD+ [cytoplasm] + Ubiquinol-8 [cytoplasm]. NADH dehydrogenase (ubiquinone-8 & 3.5 protons), periplasmatic, no gene assigned.
- Glycerol 3-phosphate + Chinone <-> Dihydroxyacetone phosphate + Hydroquinone in the cytoplasm. sn-glycerol 3-phosphate:quinone oxidoreductase, encoded by WP_017280632.1.

Genes: B429_RS0100730, B429_RS0100725, B429_RS0100720, B429_RS0100715, B429_RS0101250, B429_RS0103920, WP_017280632.1